One subsystem of Path2Models BMID000000142695, a genome-scale metabolic model of Ruminococcus champanellensis (strain DSM 18848 / JCM 17042 / 18P13): 1 reaction and 4 genes.
The model assigns no subsystems; reactions are grouped by the KEGG pathway of their KEGG reaction, so a group may be only a fragment of its pathway. Arrows are two-way because the pipeline did not curate directions.

1. Acetyl-CoA:carbon-dioxide ligase (ADP-forming), EC 6.4.1.2
   H(+) + malonyl-CoA(5-) + ADP + phosphate <-> acetyl-CoA(4-) + ATP + bicarbonate  (intracellular)
   Genes: RUM_RS11435 or accD or accC or accB
   KEGG R00742

Genes: RUM_RS11435, accD, accC, accB

Subsystem: Aflatoxin biosynthesis